One subsystem of DBVPG1788 (cdanielmachado/yeast_36_strains), a genome-scale metabolic model of Saccharomyces cerevisiae S288C: 5 reactions.
The model file names no subsystems; reactions are grouped by the subsystem or pathway that their identifiers have in BiGG, VMH, KEGG or MetaCyc, so a group may be only a fragment of its pathway.

1. 3  4 hydroxyphenyl  lactate formation, EC 1.1.1.222, 1.1.1.237
   3-(4-Hydroxyphenyl)pyruvate + H+ + NADH → 3 4 Hydroxyphenyl lactate + NAD+  (mitochondria)

2. 4 hydroxycinnamate formation, EC 4.2.1.-
   3 4 Hydroxyphenyl lactate → Trans 4 Hydroxycinnamate + H2O  (mitochondria)

3. P coumaroyl CoA formation, EC 6.2.1.12
   Trans 4 Hydroxycinnamate + ATP + CoA → AMP + P coumaroyl CoA + Diphosphate  (mitochondria)

4. 4 hydroxybenzoyl CoA formation
   CoA + P coumaroyl CoA + H2O + NAD+ → 4 hydroxybenoyl CoA + Acetyl-CoA + H+ + NADH  (mitochondria)

5. 4 hydroxybenzoate formation, EC 3.1.2.23
   4 hydroxybenoyl CoA + H2O → 4-Hydroxybenzoate + CoA + H+  (mitochondria)

Subsystem: Ubiquinone Biosynthesis